Lysine metabolism in Homo sapiens
Subsystem of blankName (QuantitativeBiology/ai-hackathon-humangem), a genome-scale metabolic model of Homo sapiens. It holds 42 reactions and 49 genes.

1. L-2-aminoadipate:2-oxoglutarate aminotransferase (MAR04596), EC 2.6.1.39
   2-oxoadipate + glutamate <-> AKG + L-2-aminoadipate  (cytosol)
   Genes: AADAT
   Evidence: PMID 8087205

2. N6,N6,N6-Trimethyl-L-lysine,2-oxoglutarate:oxygen oxidoreductase (3-hydroxylating) (MAR06979), EC 1.14.11.8
   AKG + N6,N6,N6-trimethyl-L-lysine + O2 -> 3-hydroxy-N6,N6,N6-trimethyl-L-lysine + CO2 + succinate  (cytosol)
   Genes: TMLHE

3. MAR06980, EC 2.1.2.1
   3-hydroxy-N6,N6,N6-trimethyl-L-lysine + H+ -> 4-trimethylammoniobutanal + glycine  (cytosol)
   Genes: SHMT2

4. 4-Trimethylammoniobutanal:NAD+ 1-oxidoreductase (MAR06981), EC 1.2.1.47
   4-trimethylammoniobutanal + H2O + NAD+ -> gamma-butyrobetaine + 2 H+ + NADH  (cytosol)
   Genes: ALDH9A1

5. 4-Trimethylammoniobutanoate,2-oxoglutarate:oxygen oxidoreductase (3-hydroxylating) (MAR06982), EC 1.4.11.1
   AKG + gamma-butyrobetaine + O2 -> CO2 + L-carnitine + succinate  (cytosol)
   Genes: BBOX1

6. [procollagen]-L-lysine,2-oxoglutarate:oxygen oxidoreductase (5-hydroxylating) (MAR06983), EC 1.14.11.4
   [protein]-L-lysine + AKG + O2 -> CO2 + procollagen-5-hydroxy-L-lysine + succinate  (cytosol)
   Genes: PLOD1 or PLOD3 or PLOD2

7. UDP-alpha-D-galactose:procollagen-5-hydroxy-L-lysine D-galactosyltransferase (MAR06984), EC 2.4.1.50
   procollagen-5-hydroxy-L-lysine + UDP-galactose -> 5-(D-galactosyloxy)-L-lysine-procollagen + H+ + UDP  (cytosol)
   Genes: PLOD3 or COLGALT1 or COLGALT2

8. UDPglucose:5-(D-galactosyloxy)-L-lysine-procollagen D-glucosyltransferase (MAR06985), EC 2.4.1.66
   5-(D-galactosyloxy)-L-lysine-procollagen + UDP-glucose -> 1,2-D-glucosyl-5-D-(galactosyloxy)-L-lysine-procollagen + H+ + UDP  (cytosol)
   Genes: PLOD3

9. (S)-2-amino-6-oxohexanoate hydro-lyase (spontaneous) (MAR04740), EC 1.14.17.1
   1-piperideine-6-carboxylate + H+ + H2O <-> 2-aminoadipate 6-semialdehyde  (cytosol)
   Evidence: PMID 3443096, 3443096, 7759508, 7759508, 9763470, 3443096, 7759508, 3443096, 9763470, 7759508, 3443096, 9763470, 7759508, 9763470, 3443096, 9763470, 7759508, 3443096, 3443096, 9763470, 7759508, 9763470, 7759508, 3443096, 9763470, 7759508, 3443096, 9763470, 7759508, 9763470

10. L-2-aminoadipate-6-semialdehyde:NAD+ 6-oxidoreductase (MAR04737), EC 1.2.1.31
   2-aminoadipate 6-semialdehyde + H2O + NAD+ -> 2 H+ + L-2-aminoadipate + NADH  (cytosol)
   Genes: ALDH7A1
   Evidence: PMID 2160277

11. L-lysine:oxygen 2-oxidoreductase (deaminating) (MAR08017)
   FAD + H2O + lysine -> 6-amino-2-oxohexanoate + FADH2 + H+ + NH3  (peroxisome)

12. MAR08018
   6-amino-2-oxohexanoate -> delta1-piperideine-2-carboxylate + H2O  (peroxisome)

13. L-pipecolate:NAD+ 2-oxidoreductase (MAR08019)
   delta1-piperideine-2-carboxylate + H+ + NADH -> L-pipecolate + NAD+  (peroxisome)

14. L-Pipecolate:oxygen 1,6-oxidoreductase (MAR08021), EC 1.5.3.1, 1.5.3.7
   FAD + L-pipecolate -> 1-piperideine-6-carboxylate + FADH2 + H+  (peroxisome)
   Genes: PIPOX

15. MAR08025, EC 2.1.1.43
   [protein]-L-lysine + SAM -> H+ + histone-N6-methyl-L-lysine + SAH  (nucleus)
   Genes: (KMT2C and KMT2B) or (KMT2C and KMT2D) or SETD1A or SUV39H1 or DOT1L or EZH2 or EZH1 or NSD2 or KMT5B or ASH1L or KMT2A or KMT5C or SETDB2 or SETD1B or SETDB1 or SETD7 or NSD3 or SUV39H2 or NSD1 or SETMAR or EHMT1 or SETD2 or KMT5A or EHMT2

16. S-Adenosyl-L-methionine:histone-L-lysine N6-methyltransferase (MAR04241), EC 2.1.1.43
   H+ + histone-N6-methyl-L-lysine + SAH <-> histone-L-lysine + SAM  (nucleus)
   Genes: (KMT2C and KMT2B) or (KMT2C and KMT2D) or SETD1A or SUV39H1 or DOT1L or EZH2 or EZH1 or NSD2 or KMT5B or ASH1L or KMT2A or KMT5C or SETDB2 or SETD1B or SETDB1 or SETD7 or NSD3 or SUV39H2 or NSD1 or SETMAR or EHMT1 or SETD2 or KMT5A or SMYD3 or EHMT2

17. MAR08026, EC 2.1.1.43
   histone-N6-methyl-L-lysine + SAM -> [protein]-N6,N6-dimethyl-L-lysine + H+ + SAH  (nucleus)
   Genes: (KMT2C and KMT2B) or (KMT2C and KMT2D) or SETD1A or SUV39H1 or DOT1L or EZH2 or EZH1 or NSD2 or KMT5B or ASH1L or KMT2A or KMT5C or SETDB2 or SETD1B or SETDB1 or SETD7 or NSD3 or SUV39H2 or NSD1 or SETMAR or EHMT1 or SETD2 or KMT5A or EHMT2

18. S-adenosyl-L-methionine:cytochrome-c-L-lysine N6-methyltransferase (MAR08027), EC 2.1.1.43
   [protein]-N6,N6-dimethyl-L-lysine + SAM -> [protein]-N6,N6,N6-trimethyl-L-lysine + H+ + SAH  (nucleus)
   Genes: (KMT2C and KMT2B) or (KMT2C and KMT2D) or SETD1A or SUV39H1 or DOT1L or EZH2 or EZH1 or NSD2 or KMT5B or ASH1L or KMT2A or KMT5C or SETDB2 or SETD1B or SETDB1 or SETD7 or NSD3 or SUV39H2 or NSD1 or SETMAR or EHMT1 or SETD2 or KMT5A or EHMT2

19. MAR08029, EC 3.4.21.89, 3.4.-.-
   [protein]-N6,N6,N6-trimethyl-L-lysine + H2O -> H+ + N6,N6,N6-trimethyl-L-lysine + [protein]  (endoplasmic reticulum)
   Genes: SPCS1 and SPCS2 and SPCS3 and SEC11A and SEC11C

20. Glycine Hydroxymethyltransferase, Mitochondrial (MAR01371), EC 2.1.2.1
   H+ + 3-hydroxy-N6,N6,N6-trimethyl-L-lysine -> glycine + 4-trimethylammoniobutanal  (mitochondria)
   Genes: SHMT2
   Evidence: PMID 627563

21. Hydroxylation of 2-Oxoadipate (MAR09935), EC 1.1.1.172
   2-oxoadipate + H+ + NADH <-> NAD+ + 2-Hydroxyadipic Acid  (cytosol)
   Evidence: PMID 21962087

22. Hydrolysis of Acetyl-Lysine (MAR09952), EC 3.5.1.17
   H2O + Acetyl-L-Lysine <-> acetate + lysine  (cytosol)
   Evidence: PMID 21962087

23. MAR06974
   [protein] + lysine -> [protein]-L-lysine + H2O  (cytosol)

24. MAR06975, EC 2.1.1.43
   [protein]-L-lysine + SAM -> [protein]-N6-methyl-L-lysine + H+ + SAH  (cytosol)
   Genes: (KMT2C and KMT2B) or (KMT2C and KMT2D) or SETD1A or SUV39H1 or DOT1L or NSD2 or KMT5B or ASH1L or KMT2A or KMT5C or SETDB2 or SETD1B or SETDB1 or SETD7 or NSD3 or SUV39H2 or NSD1 or SETMAR or EHMT1 or SETD2 or KMT5A or SMYD3 or EHMT2

25. S-adenosyl-L-methionine:cytochrome-c-L-lysine N6-methyltransferase (MAR06976), EC 2.1.1.43
   [protein]-N6-methyl-L-lysine + SAM -> [protein]-N6,N6-dimethyl-L-lysine + H+ + SAH  (cytosol)
   Genes: (KMT2C and KMT2B) or (KMT2C and KMT2D) or SETD1A or SUV39H1 or DOT1L or NSD2 or KMT5B or ASH1L or KMT2A or KMT5C or SETDB2 or SETD1B or SETDB1 or SETD7 or NSD3 or SUV39H2 or NSD1 or SETMAR or EHMT1 or SETD2 or KMT5A or SMYD3 or EHMT2

26. S-adenosyl-L-methionine:cytochrome-c-L-lysine N6-methyltransferase (MAR06977), EC 2.1.1.43
   [protein]-N6,N6-dimethyl-L-lysine + SAM -> [protein]-N6,N6,N6-trimethyl-L-lysine + H+ + SAH  (cytosol)
   Genes: (KMT2C and KMT2B) or (KMT2C and KMT2D) or SETD1A or SUV39H1 or DOT1L or NSD2 or KMT5B or ASH1L or KMT2A or KMT5C or SETDB2 or SETD1B or SETDB1 or SETD7 or NSD3 or SUV39H2 or NSD1 or SETMAR or EHMT1 or SETD2 or KMT5A or SMYD3 or EHMT2

27. MAR06978, EC 3.4.21.89, 3.4.-.-
   [protein]-N6,N6,N6-trimethyl-L-lysine + H2O -> [protein] + H+ + N6,N6,N6-trimethyl-L-lysine  (cytosol)
   Genes: SPCS1 and SPCS2 and SPCS3 and SEC11A and SEC11C

28. Formation of Homocitrulline (MAR09940), EC 2.1.3.8
   carbamoyl-phosphate + lysine <-> H+ + Pi + Homocitrulline  (cytosol)
   Evidence: PMID 21962087

29. Acetylation of Lysine (MAR10358)
   acetyl-CoA + lysine -> CoA + H+ + Acetyl-L-Lysine  (mitochondria)
   Evidence: PMID 21962087

30. N6-(L-1,3-Dicarboxypropyl)-L-lysine:NADP+ oxidoreductase (L-lysine-forming) (MAR04288), EC 1.5.1.8
   AKG + H+ + lysine + NADPH -> H2O + NADP+ + saccharopine  (mitochondria)
   Genes: AASS

31. N6-(L-1,3-Dicarboxypropyl)-L-lysine:NAD+ oxidoreductase (MAR04667), EC 1.5.1.9
   H2O + NAD+ + saccharopine -> 2-aminoadipate 6-semialdehyde + glutamate + H+ + NADH  (mitochondria)
   Genes: AASS or SCCPDH
   Evidence: PMID 235294, 4774398

32. L-2-aminoadipate-6-semialdehyde:NAD+ 6-oxidoreductase (MAR04739), EC 1.2.1.31
   2-aminoadipate 6-semialdehyde + H2O + NAD+ -> 2 H+ + L-2-aminoadipate + NADH  (mitochondria)
   Genes: ALDH7A1

33. L-2-aminoadipate:2-oxoglutarate aminotransferase (MAR04597), EC 2.6.1.39
   2-oxoadipate + glutamate <-> AKG + L-2-aminoadipate  (mitochondria)
   Genes: AADAT
   Evidence: PMID 8087205

34. N6-(L-1,3-Dicarboxypropyl)-L-lysine:NADP+ oxidoreductase (MAR04668), EC 1.5.1.10
   H2O + NADP+ + saccharopine -> 2-aminoadipate 6-semialdehyde + glutamate + H+ + NADPH  (mitochondria)
   Genes: AASS
   Evidence: PMID 2117549

35. 2-Oxoadipate:lipoamde 2-oxidoreductase(decarboxylating and acceptor-succinylating) (MAR04599), EC 1.2.4.2
   lipoamide + 2-(4-carboxy-1-hydroxybutyl)thiamine diphosphate -> S-glutaryldihydrolipoamide + thiamin-PP  (mitochondria)
   Genes: (OGDH and DLST) or (DHTKD1 and DLST)
   Evidence: PMID 28757203, 32160276

36. Glutaryl-CoA:dihydrolipoamide S-succinyltransferase (MAR06415), EC 2.3.1.61
   CoA + S-glutaryldihydrolipoamide -> dihydrolipoamide + glutaryl-CoA  (mitochondria)
   Genes: DLST
   Evidence: PMID 9620315, 28757203, 32160276

37. Acyl Coenzyme A Dehydrogenase for Glutaryl Coenzyme A, Forming Trans-Delta-2-Glutaryl Coenzyme A (MAR11513)
   FAD + glutaryl-CoA -> FADH2 + Trans-Delta-2-Glutaryl Coenzyme A  (mitochondria)
   Evidence: PMID 16573641, 18348873, 16111821
   Note: https://www.springer.com/gp/book/9789400957800

38. Acyl Coenzyme A Dehydrogenase for Glutaryl Coenzyme A, Forming 3-Hydroxy-Glutaryl Coenzyme A (MAR11514)
   H2O + Trans-Delta-2-Glutaryl Coenzyme A -> 3-Hydroxy-Glutaryl Coenzyme A  (mitochondria)
   Genes: AUH
   Evidence: PMID 16573641, 18348873, 16111821
   Note: https://www.springer.com/gp/book/9789400957800

39. Formation of 3-Hydroxy-Glutarate (MAR11515)
   H2O + 3-Hydroxy-Glutaryl Coenzyme A -> CoA + H+ + 3-Hydroxy-Glutarate  (mitochondria)
   Evidence: PMID 16573641, 18348873, 16111821
   Note: https://www.springer.com/gp/book/9789400957800

40. Formation of Glutaconyl Coenzyme A (MAR11520)
   FAD + glutaryl-CoA -> FADH2 + Glutaconyl Coenzyme A  (mitochondria)
   Evidence: PMID 16573641, 18348873, 16111821, 15922108
   Note: https://www.springer.com/gp/book/9789400957800

41. Formation of Glutaconic Acid (MAR11521)
   H2O + Glutaconyl Coenzyme A -> CoA + H+ + Glutaconate  (mitochondria)
   Evidence: PMID 16573641, 18348873, 16111821, 15922108
   Note: https://www.springer.com/gp/book/9789400957800

42. MAR20173, EC 1.2.4.-
   2-oxoadipate + H+ + thiamin-PP -> CO2 + 2-(4-carboxy-1-hydroxybutyl)thiamine diphosphate  (mitochondria)
   Genes: OGDH or DHTKD1
   Evidence: PMID 29752936